Carnitine shuttle in Homo sapiens
Subsystem of mcadre_results (LewisLabUCSD/iCHO3K), a genome-scale metabolic model of Homo sapiens. It holds 107 reactions and 6 genes.

1. carnitine O-palmitoyltransferase
   adrenyl coenzyme A + L-Carnitine => Adrenyl carnitine + CoA  (cytosol)
   Genes: (CPT1B) or (CPT1B) or (CPT1B) or (CPT1C) or (CPT1A) or (CPT1B)

2. transport into the mitochondria (carnitine)
   Adrenyl carnitine [cytosol] => Adrenyl carnitine [mitochondrion]
   Genes: (SLC25A20) or (SLC25A20)

3. carnitine transferase
   Adrenyl carnitine + CoA => adrenyl coenzyme A + L-Carnitine  (mitochondrion)
   Genes: CPT2

4. carnitine O-aceyltransferase, mitochondrial
   CoA + propionyl-carnitine <=> L-Carnitine + Propanoyl-CoA  (mitochondrion)
   Genes: CRAT

5. 2,6 dimethylheptanoly CoA carnitine transferase
   CoA + 2,6 dimethylheptanoyl carnitine <=> L-Carnitine + 2,6 dimethylheptanoyl-CoA  (mitochondrion)

6. carnitine transferase
   arachidyl coenzyme A + L-Carnitine => arachidyl carnitine + CoA  (cytosol)
   Genes: (CPT1B) or (CPT1A) or (CPT1B) or (CPT1B) or (CPT1B) or (CPT1C)

7. transport into the mitochondria (carnitine)
   arachidyl carnitine [cytosol] => arachidyl carnitine [mitochondrion]
   Genes: SLC25A20

8. carnitine transferase
   arachidyl carnitine + CoA => arachidyl coenzyme A + L-Carnitine  (mitochondrion)
   Genes: CPT2

9. carnitine O-palmitoyltransferase, EC 2.3.1.21
   L-Carnitine + Palmitoyl-CoA (n-C16:0CoA) => CoA + L-Palmitoylcarnitine  (cytosol)
   Genes: (CPT1C) or (CPT1B) or (CPT1A) or (CPT1B) or (CPT1B) or (CPT1B)

10. C160 transport into the mitochondria
   L-Palmitoylcarnitine [cytosol] => L-Palmitoylcarnitine [mitochondrion]
   Genes: SLC25A20

11. C160 transport into the mitochondria, EC 2.3.1.21
   CoA + L-Palmitoylcarnitine => L-Carnitine + Palmitoyl-CoA (n-C16:0CoA)  (mitochondrion)
   Genes: CPT2

12. carnitine O-palmitoyltransferase
   L-Carnitine + Hexadecenoyl-CoA (n-C16:1CoA) => CoA + Hexadecenoyl carnitine  (cytosol)
   Genes: (CPT1B) or (CPT1B) or (CPT1B) or (CPT1C) or (CPT1A) or (CPT1B)

13. C161 transport into the mitochondria
   Hexadecenoyl carnitine [cytosol] => Hexadecenoyl carnitine [mitochondrion]
   Genes: SLC25A20

14. C161 transport into the mitochondria
   CoA + Hexadecenoyl carnitine => L-Carnitine + Hexadecenoyl-CoA (n-C16:1CoA)  (mitochondrion)
   Genes: CPT2

15. carnitine O-palmitoyltransferase
   L-Carnitine + trans-Hexadec-2-enoyl-CoA => CoA + trans-Hexadec-2-enoyl carnitine  (cytosol)
   Genes: (CPT1C) or (CPT1B) or (CPT1B) or (CPT1B) or (CPT1A) or (CPT1B)

16. C161 transport into the mitochondria
   trans-Hexadec-2-enoyl carnitine [cytosol] => trans-Hexadec-2-enoyl carnitine [mitochondrion]
   Genes: SLC25A20

17. C161 transport into the mitochondria
   CoA + trans-Hexadec-2-enoyl carnitine => L-Carnitine + trans-Hexadec-2-enoyl-CoA  (mitochondrion)
   Genes: CPT2

18. carnitine O-stearoyl transferase
   L-Carnitine + Stearoyl-CoA (n-C18:0CoA) => CoA + stearoylcarnitine  (cytosol)
   Genes: (CPT1B) or (CPT1B) or (CPT1C) or (CPT1B) or (CPT1A) or (CPT1B)

19. C180 transport into the mitochondria
   stearoylcarnitine [cytosol] => stearoylcarnitine [mitochondrion]
   Genes: SLC25A20

20. carnitine O-stearoyl transferase
   CoA + stearoylcarnitine => L-Carnitine + Stearoyl-CoA (n-C18:0CoA)  (mitochondrion)
   Genes: CPT2

21. carnitine octadecenoyl transferase
   L-Carnitine + Octadecenoyl-CoA (n-C18:1CoA) => CoA + octadecenoyl carnitine  (cytosol)
   Genes: (CPT1C) or (CPT1B) or (CPT1A) or (CPT1B) or (CPT1B) or (CPT1B)

22. C181 transport into the mitochondria
   octadecenoyl carnitine [cytosol] => octadecenoyl carnitine [mitochondrion]
   Genes: SLC25A20

23. carnitine octadecenoyl transferase
   CoA + octadecenoyl carnitine => L-Carnitine + Octadecenoyl-CoA (n-C18:1CoA)  (mitochondrion)
   Genes: CPT2

24. carnitine C20:4 transferase
   C20:4-CoA + L-Carnitine => C20:4 carnitine + CoA  (cytosol)
   Genes: (CPT1A) or (CPT1B) or (CPT1B) or (CPT1B) or (CPT1B) or (CPT1C)

25. arachidonic acid transport into the mitochondria
   C20:4 carnitine [cytosol] => C20:4 carnitine [mitochondrion]

26. arachidonic acid transport into the mitochondria
   C20:4 carnitine + CoA => C20:4-CoA + L-Carnitine  (mitochondrion)
   Genes: CPT2

27. carnitine C22:6 transferase
   cervonyl coenzyme A + L-Carnitine => cervonyl carnitine + CoA  (cytosol)
   Genes: (CPT1C) or (CPT1B) or (CPT1A) or (CPT1B) or (CPT1B) or (CPT1B)

28. C226 transport into the mitochondria
   cervonyl carnitine [cytosol] => cervonyl carnitine [mitochondrion]

29. C226 transport into the mitochondria
   cervonyl carnitine + CoA => cervonyl coenzyme A + L-Carnitine  (mitochondrion)
   Genes: CPT2

30. carnitine O-palmitoyltransferase
   clupanodonyl CoA + L-Carnitine => clupanodonyl carnitine + CoA  (cytosol)
   Genes: (CPT1B) or (CPT1B) or (CPT1B) or (CPT1C) or (CPT1A) or (CPT1B)

31. transport into the mitochondria (carnitine)
   clupanodonyl carnitine [cytosol] => clupanodonyl carnitine [mitochondrion]
   Genes: SLC25A20

32. carnitine transferase
   clupanodonyl carnitine + CoA => clupanodonyl CoA + L-Carnitine  (mitochondrion)
   Genes: CPT2

33. carnitine O-aceyltransferase, peroxisomal
   L-Carnitine + Propanoyl-CoA <=> CoA + propionyl-carnitine  (peroxisome)
   Genes: CRAT

34. transport into the cytosol from peroxisome (carnitine)
   propionyl-carnitine [peroxisome] => propionyl-carnitine [cytosol]

35. transport into the mitochondria from cytosol (carnitine)
   propionyl-carnitine [cytosol] => propionyl-carnitine [mitochondrion]

36. carnitine O-acetyltransferase, EC 2.3.1.7
   Acetyl-CoA + L-Carnitine <=> O-Acetylcarnitine + CoA  (cytosol)

37. carnitine O-palmitoyltransferase
   L-Carnitine + docosa-4,7,10,13,16-pentaenoyl coenzyme A => CoA + docosa-4,7,10,13,16-pentaenoyl carnitine  (cytosol)
   Genes: (CPT1B) or (CPT1B) or (CPT1B) or (CPT1C) or (CPT1A) or (CPT1B)

38. transport into the mitochondria (carnitine)
   docosa-4,7,10,13,16-pentaenoyl carnitine [cytosol] => docosa-4,7,10,13,16-pentaenoyl carnitine [mitochondrion]
   Genes: SLC25A20

39. carnitine transferase
   CoA + docosa-4,7,10,13,16-pentaenoyl carnitine => L-Carnitine + docosa-4,7,10,13,16-pentaenoyl coenzyme A  (mitochondrion)
   Genes: CPT2

40. carnitine O-palmitoyltransferase
   L-Carnitine + dihomo-gamma-linolenyl coenzyme A => CoA + dihomo-gamma-linolenyl carnitine  (cytosol)
   Genes: (CPT1B) or (CPT1B) or (CPT1B) or (CPT1C) or (CPT1A) or (CPT1B)

41. transport into the mitochondria (carnitine)
   dihomo-gamma-linolenyl carnitine [cytosol] => dihomo-gamma-linolenyl carnitine [mitochondrion]
   Genes: SLC25A20

42. carnitine transferase
   CoA + dihomo-gamma-linolenyl carnitine => L-Carnitine + dihomo-gamma-linolenyl coenzyme A  (mitochondrion)
   Genes: CPT2

43. carnitine fatty-acyl transferase
   L-Carnitine + 2,6 dimethylheptanoyl-CoA <=> CoA + 2,6 dimethylheptanoyl carnitine  (cytosol)

44. 2,6 dimethylheptanoyl crn transport
   2,6 dimethylheptanoyl carnitine [cytosol] <=> 2,6 dimethylheptanoyl carnitine [mitochondrion]

45. carnitine O-palmitoyltransferase
   L-Carnitine + eicosatetranoyl coenzyme A => CoA + Eicosatetranoyl carnitine  (cytosol)
   Genes: (CPT1B) or (CPT1B) or (CPT1B) or (CPT1C) or (CPT1A) or (CPT1B)

46. transport into the mitochondria (carnitine)
   Eicosatetranoyl carnitine [cytosol] => Eicosatetranoyl carnitine [mitochondrion]
   Genes: SLC25A20

47. carnitine transferase
   CoA + Eicosatetranoyl carnitine => L-Carnitine + eicosatetranoyl coenzyme A  (mitochondrion)
   Genes: CPT2

48. carnitine O-palmitoyltransferase
   L-Carnitine + trans-Octadec-2-enoyl-CoA => CoA + Elaidic carnitine  (cytosol)
   Genes: (CPT1B) or (CPT1B) or (CPT1B) or (CPT1C) or (CPT1A) or (CPT1B)

49. transport into the mitochondria (carnitine)
   Elaidic carnitine [cytosol] => Elaidic carnitine [mitochondrion]
   Genes: SLC25A20

50. carnitine transferase
   CoA + Elaidic carnitine => L-Carnitine + trans-Octadec-2-enoyl-CoA  (mitochondrion)
   Genes: CPT2

51. carnitine O-palmitoyltransferase
   L-Carnitine + Hexacosanoyl-CoA (n-C26:0CoA) => CoA + hexacosanoyl carnitine  (cytosol)
   Genes: (CPT1B) or (CPT1B) or (CPT1B) or (CPT1C) or (CPT1A) or (CPT1B)

52. transport into the mitochondria (carnitine)
   hexacosanoyl carnitine [cytosol] => hexacosanoyl carnitine [mitochondrion]
   Genes: SLC25A20

53. carnitine transferase
   CoA + hexacosanoyl carnitine => L-Carnitine + Hexacosanoyl-CoA (n-C26:0CoA)  (mitochondrion)
   Genes: CPT2

54. carnitine fatty-acyl transferase
   L-Carnitine + heptadecanoyl coa => CoA + heptadecanoyl carnitine  (cytosol)
   Genes: (CPT1B) or (CPT1B) or (CPT1A) or (CPT1C) or (CPT1B)

55. heptadecanoate transport into the mitochondria
   heptadecanoyl carnitine [cytosol] => heptadecanoyl carnitine [mitochondrion]
   Genes: SLC25A20

56. heptadecanoate transport into the mitochondria
   CoA + heptadecanoyl carnitine => L-Carnitine + heptadecanoyl coa  (mitochondrion)
   Genes: CPT2

57. carnitine O-palmitoyltransferase
   L-Carnitine + lignocericyl coenzyme A => CoA + lignoceryl carnitine  (cytosol)
   Genes: (CPT1B) or (CPT1B) or (CPT1B) or (CPT1C) or (CPT1A) or (CPT1B)

58. transport into the mitochondria (carnitine)
   lignoceryl carnitine [cytosol] => lignoceryl carnitine [mitochondrion]
   Genes: SLC25A20

59. transport into the mitochondria (carnitine)
   CoA + lignoceryl carnitine => L-Carnitine + lignocericyl coenzyme A  (mitochondrion)
   Genes: CPT2

60. carnitine O-palmitoyltransferase
   L-Carnitine + linoelaidyl coenzyme A => CoA + Linoelaidyl carnitine  (cytosol)
   Genes: (CPT1B) or (CPT1B) or (CPT1B) or (CPT1C) or (CPT1A) or (CPT1B)

61. transport into the mitochondria (carnitine)
   Linoelaidyl carnitine [cytosol] => Linoelaidyl carnitine [mitochondrion]
   Genes: SLC25A20

62. carnitine transferase
   CoA + Linoelaidyl carnitine => L-Carnitine + linoelaidyl coenzyme A  (mitochondrion)
   Genes: CPT2

63. carnitine O-palmitoyltransferase
   L-Carnitine + linoleic coenzyme A => CoA + Linoleyl carnitine  (cytosol)
   Genes: (CPT1B) or (CPT1B) or (CPT1B) or (CPT1C) or (CPT1A) or (CPT1B)

64. transport into the mitochondria (carnitine)
   Linoleyl carnitine [cytosol] => Linoleyl carnitine [mitochondrion]
   Genes: SLC25A20

65. carnitine transferase
   CoA + Linoleyl carnitine => L-Carnitine + linoleic coenzyme A  (mitochondrion)
   Genes: CPT2

66. carnitine O-palmitoyltransferase
   L-Carnitine + alpha-Linolenoyl-CoA => CoA + alpha-linolenyl carnitine  (cytosol)
   Genes: (CPT1B) or (CPT1B) or (CPT1B) or (CPT1C) or (CPT1A) or (CPT1B)

67. transport into the mitochondria (carnitine)
   alpha-linolenyl carnitine [cytosol] => alpha-linolenyl carnitine [mitochondrion]
   Genes: SLC25A20

68. carnitine transferase
   CoA + alpha-linolenyl carnitine => L-Carnitine + alpha-Linolenoyl-CoA  (mitochondrion)
   Genes: CPT2

69. carnitine O-palmitoyltransferase
   L-Carnitine + gamma-linolenoyl-CoA => CoA + gamma-linolenyl carnitine  (cytosol)
   Genes: (CPT1B) or (CPT1B) or (CPT1B) or (CPT1C) or (CPT1A) or (CPT1B)

70. transport into the mitochondria (carnitine)
   gamma-linolenyl carnitine [cytosol] => gamma-linolenyl carnitine [mitochondrion]
   Genes: SLC25A20

71. carnitine transferase
   CoA + gamma-linolenyl carnitine => L-Carnitine + gamma-linolenoyl-CoA  (mitochondrion)
   Genes: CPT2

72. carnitine O-palmitoyltransferase
   L-Carnitine + nervonyl coenzyme A => CoA + Nervonyl carnitine  (cytosol)
   Genes: (CPT1B) or (CPT1B) or (CPT1B) or (CPT1C) or (CPT1A) or (CPT1B)

73. transport into the mitochondria (carnitine)
   Nervonyl carnitine [cytosol] => Nervonyl carnitine [mitochondrion]
   Genes: SLC25A20

74. carnitine transferase
   CoA + Nervonyl carnitine => L-Carnitine + nervonyl coenzyme A  (mitochondrion)
   Genes: CPT2

75. carnitine fatty-acyl transferase
   L-Carnitine + pentadecanoyl Coenzyme A => CoA + pendtadenoyl carnitine  (cytosol)
   Genes: (CPT1B) or (CPT1B) or (CPT1B) or (CPT1A) or (CPT1C) or (CPT1B)

76. pentadecanoate transport into the mitochondria
   pendtadenoyl carnitine [cytosol] => pendtadenoyl carnitine [mitochondrion]
   Genes: SLC25A20

77. pentadecanoate transport into the mitochondria
   CoA + pendtadenoyl carnitine => L-Carnitine + pentadecanoyl Coenzyme A  (mitochondrion)
   Genes: CPT2

78. carnitine fatty-acyl transferase
   R total 2 coenzyme A + L-Carnitine => R total 2 carnitine + CoA  (cytosol)
   Genes: (CPT1B) or (CPT1B) or (CPT1B) or (CPT1A) or (CPT1C) or (CPT1B)

79. R group transport into the mitochondria
   R total 2 carnitine [cytosol] => R total 2 carnitine [mitochondrion]
   Genes: SLC25A20

80. R group transport into the mitochondria
   R total 2 carnitine + CoA => R total 2 coenzyme A + L-Carnitine  (mitochondrion)
   Genes: CPT2

81. carnitine fatty-acyl transferase
   R total 3 Coenzyme A + L-Carnitine => R total 3 carnitine + CoA  (cytosol)
   Genes: (CPT1B) or (CPT1B) or (CPT1B) or (CPT1A) or (CPT1C) or (CPT1B)

82. R group transport into the mitochondria
   R total 3 carnitine [cytosol] => R total 3 carnitine [mitochondrion]
   Genes: SLC25A20

83. R group transport into the mitochondria
   R total 3 carnitine + CoA => R total 3 Coenzyme A + L-Carnitine  (mitochondrion)
   Genes: CPT2

84. carnitine fatty-acyl transferase
   R total Coenzyme A + L-Carnitine => R total carnitine + CoA  (cytosol)
   Genes: (CPT1B) or (CPT1B) or (CPT1B) or (CPT1A) or (CPT1C) or (CPT1B)

85. R group transport into the mitochondria
   R total carnitine [cytosol] => R total carnitine [mitochondrion]
   Genes: SLC25A20

86. R group transport into the mitochondria
   R total carnitine + CoA => R total Coenzyme A + L-Carnitine  (mitochondrion)
   Genes: CPT2

87. carnitine O-palmitoyltransferase
   L-Carnitine + stearidonyl coenzyme A => CoA + stearidonyl carnitine  (cytosol)
   Genes: (CPT1B) or (CPT1B) or (CPT1B) or (CPT1C) or (CPT1A) or (CPT1B)

88. transport into the mitochondria (carnitine)
   stearidonyl carnitine [cytosol] => stearidonyl carnitine [mitochondrion]
   Genes: SLC25A20

89. carnitine transferase
   CoA + stearidonyl carnitine => L-Carnitine + stearidonyl coenzyme A  (mitochondrion)
   Genes: CPT2

90. carnitine O-palmitoyltransferase
   L-Carnitine + tetracosapentaenoyl coenzyme A, n-3 => CoA + tetracosapentaenoyl carnitine  (cytosol)
   Genes: (CPT1B) or (CPT1B) or (CPT1B) or (CPT1C) or (CPT1A) or (CPT1B)

91. transport into the mitochondria (carnitine)
   tetracosapentaenoyl carnitine [cytosol] => tetracosapentaenoyl carnitine [mitochondrion]
   Genes: SLC25A20

92. carnitine transferase
   CoA + tetracosapentaenoyl carnitine => L-Carnitine + tetracosapentaenoyl coenzyme A, n-3  (mitochondrion)
   Genes: CPT2

93. carnitine O-palmitoyltransferase
   L-Carnitine + tetracosapentaenoyl coenzyme A, n-6 => CoA + tetracosapentaenoyl carnitine  (cytosol)
   Genes: (CPT1B) or (CPT1B) or (CPT1B) or (CPT1C) or (CPT1A) or (CPT1B)

94. transport into the mitochondria (carnitine)
   tetracosapentaenoyl carnitine [cytosol] => tetracosapentaenoyl carnitine [mitochondrion]
   Genes: SLC25A20

95. carnitine transferase
   CoA + tetracosapentaenoyl carnitine => L-Carnitine + tetracosapentaenoyl coenzyme A, n-6  (mitochondrion)
   Genes: CPT2

96. carnitine O-palmitoyltransferase
   L-Carnitine + tetracosatetraenoyl coenzyme A => CoA + Tetracosatetraenoyl carnitine  (cytosol)
   Genes: (CPT1B) or (CPT1B) or (CPT1B) or (CPT1C) or (CPT1A) or (CPT1B)

97. transport into the mitochondria (carnitine)
   Tetracosatetraenoyl carnitine [cytosol] => Tetracosatetraenoyl carnitine [mitochondrion]
   Genes: SLC25A20

98. carnitine transferase
   CoA + Tetracosatetraenoyl carnitine => L-Carnitine + tetracosatetraenoyl coenzyme A  (mitochondrion)
   Genes: CPT2

99. carnitine O-palmitoyltransferase
   L-Carnitine + timnodonyl coenzyme A => CoA + Timnodonyl carnitine  (cytosol)
   Genes: (CPT1B) or (CPT1B) or (CPT1B) or (CPT1C) or (CPT1A) or (CPT1B)

100. transport into the mitochondria (carnitine)
   Timnodonyl carnitine [cytosol] => Timnodonyl carnitine [mitochondrion]
   Genes: SLC25A20

101. carnitine transferase
   CoA + Timnodonyl carnitine => L-Carnitine + timnodonyl coenzyme A  (mitochondrion)
   Genes: CPT2

102. carnitine O-palmitoyltransferase
   L-Carnitine + Tetradecanoyl-CoA (n-C14:0CoA) => CoA + tetradecanoyl carnitine  (cytosol)
   Genes: (CPT1B) or (CPT1B) or (CPT1A) or (CPT1B) or (CPT1C) or (CPT1B)

103. transport into the mitochondria (carnitine)
   tetradecanoyl carnitine [cytosol] => tetradecanoyl carnitine [mitochondrion]
   Genes: SLC25A20

104. carnitine transferase
   CoA + tetradecanoyl carnitine => L-Carnitine + Tetradecanoyl-CoA (n-C14:0CoA)  (mitochondrion)
   Genes: CPT2

105. carnitine O-palmitoyltransferase
   L-Carnitine + vaccenyl coenzyme A => CoA + Vaccenyl carnitine  (cytosol)
   Genes: (CPT1B) or (CPT1B) or (CPT1B) or (CPT1C) or (CPT1A) or (CPT1B)

106. transport into the mitochondria (carnitine)
   Vaccenyl carnitine [cytosol] => Vaccenyl carnitine [mitochondrion]
   Genes: SLC25A20

107. carnitine transferase
   CoA + Vaccenyl carnitine => L-Carnitine + vaccenyl coenzyme A  (mitochondrion)
   Genes: CPT2

Genes: CPT1B, CPT1C, CPT1A, CPT2, SLC25A20, CRAT